Lactobacillus plantarum strain A6 (Tjmoutinho/Lactobacillus), a genome-scale metabolic model of Lactiplantibacillus plantarum: subsystems with one or two reactions
The model file names no subsystems; reactions are grouped by the subsystem or pathway that their identifiers have in BiGG, VMH, KEGG or MetaCyc, so a group may be only a fragment of its pathway.

Biosynthesis of siderophore group nonribosomal peptides
- H2O + Isochorismate → Pyruvate + 2,3-Dihydroxy-2,3-dihydrobenzoate in the cytosol. Isochorismate pyruvate-hydrolase (EC 3.3.2.1), encoded by 1590_._547_._peg_._339.

Limonene and pinene degradation
- H2O + NAD + trans-2-Methyl-5-isopropylhexa-2,5-dienal ⇌ NADH + 2 H+ + trans-2-Methyl-5-isopropylhexa-2,5-dienoic acid in the cytosol. trans-2-Methyl-5-isopropylhexa-2,5-dienal dehydrogenase (EC 1.2.1.-), encoded by 1590_._547_._peg_._2317.
- H2O + NAD + cis-2-Methyl-5-isopropylhexa-2,5-dienal ⇌ NADH + 2 H+ + cis-2-Methyl-5-isopropylhexa-2,5-dienoic acid in the cytosol. cis-2-Methyl-5-isopropylhexa-2,5-dienal dehydrogenase (EC 1.2.1.-), encoded by 1590_._547_._peg_._2317.

S-adenosyl-L-methionine cycle I
- S-Ribosylhomocysteine → Homocysteine + 4-5-dihydroxy-2-3-pentanedione in the cytosol. S-ribosylhomocysteine lyase (EC 4.4.1.21), encoded by 1590_._547_._peg_._725.

superpathway of purines degradation in plants
- H2O + H+ + Guanosine ⇌ NH3 + Xanthosine in the cytosol. Guanosine aminohydrolase (EC 3.5.4.15), encoded by 1590_._547_._peg_._2332.

homospermidine biosynthesis
- Putrescine + Spermidine ⇌ 1,3-Propanediamine + Homospermidine in the cytosol. Spermidine:putrescine 4-aminobutyltransferase (propane-1,3-diamine-forming) (EC 2.5.1.44, 2.5.1.45), encoded by 1590_._547_._peg_._2275.

(aminomethyl)phosphonate degradation
- H2O + PPi → 2 Phosphate + H+ in the cytosol. diphosphate phosphohydrolase (EC 3.6.1.1), encoded by 1590_._547_._peg_._503.

Tropane, piperidine and pyridine alkaloid biosynthesis
- 2 Putrescine ⇌ NH3 + Homospermidine in the cytosol. Putrescine:putrescine 4-aminobutyltransferase (ammonia-forming) (EC 2.5.1.44), encoded by 1590_._547_._peg_._2275.

Ascorbate and aldarate metabolism
- D-Mucic acid → H2O + 5-Dehydro-4-deoxy-D-glucarate in the cytosol. galactarate hydro-lyase (5-dehydro-4-deoxy-D-glucarate-forming) (EC 4.2.1.42), encoded by 1590_._547_._peg_._1632.
- Phosphate + H+ + GDP-L-galactose ⇌ GDP + L-Galactose 1-phosphate in the cytosol. rxn07493 (EC 2.7.7.-, 2.7.7.69), encoded by 1590_._547_._peg_._533.

Inositol phosphate metabolism
- H2O + Inositol 1-phosphate → Phosphate + L-Inositol in the cytosol. 1D-myo-Inositol 1-phosphate phosphohydrolase (EC 3.1.3.25), encoded by 1590_._547_._peg_._2975.
- H2O + Inositol 4-phosphate → Phosphate + L-Inositol in the cytosol. 1D-myo-Inositol 4-phosphate phosphohydrolase (EC 3.1.3.25), encoded by 1590_._547_._peg_._2975.

pyruvate fermentation to opines
- H2O + NAD + beta-Alanopine ⇌ NADH + Pyruvate + H+ + beta-Alanine in the cytosol. N-(D-1-carboxyethyl)-beta-alanine:NAD+ oxidoreductase (beta-alanine-forming) (EC 1.5.1.26), encoded by 1590_._547_._peg_._529.

L-proline biosynthesis II (from arginine)
- H2O + 2 H+ + Citrulline ⇌ CO2 + NH3 + Ornithine in the cytosol. L-Citrulline N5-carbamoyldihydrolase (EC 3.5.1.20), encoded by 1590_._547_._peg_._1637 or 1590_._547_._peg_._1798 or 1590_._547_._peg_._2316.

poly(ribitol phosphate) wall teichoic acid biosynthesis I (B. subtilis)
- UDP-N-acetyl-D-mannosamine + Undecaprenyl diphospho N-acetyl-glucosamine ⇌ UDP + N-Acetyl-beta-D-mannosaminyl-1,4-N-acetyl-D- glucosaminyldiphosphoundecaprenol in the cytosol. UDP-N-acetyl-D-mannosamine:N-acetyl-beta-D-glucosaminyldiphosphoundecaprenol beta-1,4-N-acetylmannosaminyltransferase (EC 2.4.1.187), encoded by 1590_._547_._peg_._2049.

fructan biosynthesis
- 2 Sucrose ⇌ D-Glucose + 1F-beta-D-Fructosylsucrose in the cytosol. sucrose:sucrose 1'-beta-D-fructosyltransferase (EC 2.4.1.99), encoded by 1590_._547_._peg_._2025 or 1590_._547_._peg_._2048 or 1590_._547_._peg_._2163.

glycerol degradation I
- Glycerol [cytosol] ⇌ Glycerol [extracellular]. glycerol transport in/out via diffusion reversible, encoded by 1590_._547_._peg_._1617 or 1590_._547_._peg_._1833 or 1590_._547_._peg_._1888 or 1590_._547_._peg_._3163 or 1590_._547_._peg_._3328.

citrate lyase activation
- ATP + Dephospho-CoA ⇌ Adenine + 2'-(5''-triphosphoribosyl)-3'-dephospho-CoA in the cytosol. ATP:3'-dephospho-CoA 5-triphosphoribosyltransferase (EC 2.4.2.52, 2.7.8.25), encoded by 1590_._547_._peg_._2648.

Clavulanic acid biosynthesis
- L-Arginine + Glyceraldehyde3-phosphate ⇌ Phosphate + H+ + L-N2-(2-Carboxyethyl)arginine in the cytosol. rxn03762 (EC 2.5.1.66), encoded by 1590_._547_._peg_._2636 or 1590_._547_._peg_._2848.

Synthesis and degradation of ketone bodies
- H2O + Acetyl-CoA + Acetoacetyl-CoA → CoA + H+ + HMG-CoA in the cytosol. acetyl-CoA:acetoacetyl-CoA C-acetyltransferase (thioester-hydrolysing, carboxymethyl-forming) (EC 2.3.3.10, 4.1.3.5), encoded by 1590_._547_._peg_._1272.

1,3-propanediol biosynthesis (engineered)
- D-Glucose [extracellular] + H+ [extracellular] ⇌ D-Glucose [cytosol] + H+ [cytosol]. D-glucose transport in via proton symport, encoded by 1590_._547_._peg_._2839.

Arachidonic acid metabolism
- 2 GSH + 15(S)-HPETE ⇌ H2O + Oxidized glutathione + 15(S)-HETE in the cytosol. Glutathione: 15-HPETE oxidoreductase (EC 1.11.1.9), encoded by 1590_._547_._peg_._1935.
- 2 GSH + 5(S)-HPETE ⇌ H2O + Oxidized glutathione + 5-HETE in the cytosol. Glutathione: 5-HPETE oxidoreductase (EC 1.11.1.9), encoded by 1590_._547_._peg_._1935.

Ether lipid metabolism
- CMP + 2 H+ + Plasmenylethanolamine ⇌ CDPethanolamine + 1-Alkenyl-2-acylglycerol in the cytosol. rxn07261 (EC 2.7.8.1), encoded by 1590_._547_._peg_._3018.
- CDPethanolamine + 1-Alkyl-2-acylglycerol ⇌ CMP + 2 H+ + 1-Alkyl-2-acylglycerophosphoethanolamine in the cytosol. CDPethanolamine:1-alkyl-2-acylglycerol ethanolaminephosphotransferase (EC 2.7.8.1), encoded by 1590_._547_._peg_._3018.

Lipoic acid metabolism
- ATP + Lipoate ⇌ PPi + Lipoyl-AMP in the cytosol. ATP:lipoate adenylyltransferase (EC 2.7.7.63), encoded by 1590_._547_._peg_._2197 or 1590_._547_._peg_._2268.

succinoglycan biosynthesis
- UDP-galactose + Undecaprenylphosphate ⇌ UMP + alpha-D-Galactosyl-diphosphoundecaprenol in the cytosol. UDP galactose:undecaprenyl-phosphate galactose phosphotransferase (EC 2.7.8.6), encoded by 1590_._547_._peg_._1487 or 1590_._547_._peg_._2939.

Polycyclic aromatic hydrocarbon degradation
- H2O + NAD + 1-Hydroxy-2-naphthaldehyde ⇌ NADH + 2 H+ + 1-Hydroxy-2-naphthoate in the cytosol. rxn03921 (EC 1.2.1.-), encoded by 1590_._547_._peg_._2317.
- H2O + NAD + o-Formylbenzoic acid ⇌ NADH + 2 H+ + Phthalate in the cytosol. 2-formylbenzoate:NAD+ oxidoreductase (EC 1.2.1.78), encoded by 1590_._547_._peg_._2317.

Chloroalkane and chloroalkene degradation
- NAD + trans-3-Chloro-2-propene-1-ol ⇌ NADH + H+ + 3-Chloroallyl aldehyde in the cytosol. trans-3-Chloro-2-propene-1-ol:NAD+ oxidoreductase (EC 1.1.1.1), encoded by 1590_._547_._peg_._1131 or 1590_._547_._peg_._1386 or 1590_._547_._peg_._1722 or 1590_._547_._peg_._3120 or 1590_._547_._peg_._344.
- NAD + cis-3-Chloro-2-propene-1-ol ⇌ NADH + H+ + cis-3-Chloroallyl aldehyde in the cytosol. cis-3-Chloro-2-propene-1-ol:NAD+ oxidoreductase (EC 1.1.1.1), encoded by 1590_._547_._peg_._1131 or 1590_._547_._peg_._1386 or 1590_._547_._peg_._1722 or 1590_._547_._peg_._3120 or 1590_._547_._peg_._344.

Flavone and flavonol biosynthesis
- S-Adenosyl-L-methionine + Apigenin ⇌ S-Adenosyl-homocysteine + H+ + Acacetin in the cytosol. S-Adenosyl-L-methionine:5,7,4'-trihydroxyflavone 4'-O-methyltransferase (EC 2.1.1.75), encoded by 1590_._547_._peg_._3180 or 1590_._547_._peg_._376.

Butanoate metabolism
- ACTN ⇌ (S)-Acetoin in the cytosol. (R)-Acetoin racemase (EC 5.1.2.4), encoded by 1590_._547_._peg_._306.

rubber biosynthesis
- Isopentenyldiphosphate + Farnesyldiphosphate → PPi + H+ + trans,trans,cis-Geranylgeranyl diphosphate in the cytosol. Farnesyl diphosphate:Isopentenyl diphosphate farnesyl cistransferase (EC 2.5.1.-), encoded by 1590_._547_._peg_._1258.

L-lysine biosynthesis V
- H2O + N2-Acetyl-L-lysine ⇌ Acetate + L-Lysine in the cytosol. rxn04660 (EC 3.5.1.-), encoded by 1590_._547_._peg_._2831.
- NADPH + H+ + N2-Acetyl-L-aminoadipyl-delta-phosphate → NADP + Phosphate + N2-Acetyl-L-aminoadipate semialdehyde in the cytosol. rxn04658 (EC 1.2.1.-), encoded by 1590_._547_._peg_._2317.

Nitrogen metabolism
- H2O + NADP + Nitrite ⇌ NADPH + H+ + Nitrate in the cytosol. nitrite:NADP+ oxidoreductase (EC 1.7.1.2, 1.7.1.3), encoded by 1590_._547_._peg_._3266.

sophoraflavanone G biosynthesis
- DMAPP + Leachianone G ⇌ PPi + H+ + Sophoraflavanone G in the cytosol. dimethylallyl-diphosphate:leachianone-G 2''-dimethylallyltransferase (EC 2.5.1.71), encoded by 1590_._547_._peg_._267.

galactitol degradation
- NAD + Galactitol 1-phosphate ⇌ NADH + L-Tagatose 6-phosphate in the cytosol. galactitol-1-phosphate:NAD+ oxidoreductase (EC 1.1.1.251), encoded by 1590_._547_._peg_._1680 or 1590_._547_._peg_._1681.

glycerol degradation V
- Phosphoenolpyruvate + Glycerone ⇌ Pyruvate + Glycerone-phosphate in the cytosol. Phosphoenolpyruvate:glycerone phosphotransferase (EC 2.7.1.121), encoded by 1590_._547_._peg_._1887 or 1590_._547_._peg_._1887 or 1590_._547_._peg_._1886 or (1590_._547_._peg_._1884 or 1590_._547_._peg_._1885).

Fatty Acid Degradation
- NAD + 1-Alcohol ⇌ NADH + H+ + RCHO in the cytosol. primary_alcohol:NAD+ oxidoreductase (EC 1.1.1.1, 1.1.1.71), encoded by 1590_._547_._peg_._1131 or 1590_._547_._peg_._1386 or 1590_._547_._peg_._1722 or 1590_._547_._peg_._3120 or 1590_._547_._peg_._344.
- 2 Acetyl-CoA → CoA + Acetoacetyl-CoA in the cytosol. Acetyl-CoA:acetyl-CoA C-acetyltransferase (EC 2.3.1.9), no gene assigned.

heterolactic fermentation
- NAD + 6-Phospho-D-gluconate ⇌ NADH + CO2 + D-Ribulose5-phosphate in the cytosol. rxn11040 (EC 1.1.1.343, 1.1.1.44), encoded by 1590_._547_._peg_._1470 or 1590_._547_._peg_._234.

ATP biosynthesis
- ADP [cytosol] + Phosphate [cytosol] + 4 H+ [extracellular] ⇌ H2O [cytosol] + ATP [cytosol] + 3 H+ [cytosol]. F(1)-ATPase (EC 3.6.3.14, 7.1.2.2), encoded by 1590_._547_._peg_._2637 and 1590_._547_._peg_._2638 and 1590_._547_._peg_._2639 and 1590_._547_._peg_._2640.

D-Alanine metabolism
- L-Alanine ⇌ D-Alanine in the cytosol. alanine racemase (EC 5.1.1.1), encoded by 1590_._547_._peg_._2860 or 1590_._547_._peg_._215.
- ATP + 2 D-Alanine → ADP + Phosphate + H+ + Ala-Ala in the cytosol. D-AlanineD-Alanine ligase (ADP-forming) (EC 6.3.2.4), no gene assigned.

Citrate cycle (TCA cycle)
- L-Malate ⇌ H2O + Fumarate in the cytosol. (S)-malate hydro-lyase (fumarate-forming) (EC 4.2.1.2), encoded by 1590_._547_._peg_._1019.

Lipopolysaccharide biosynthesis
- CTP + KDO → PPi + H+ + CMP-KDO in the cytosol. CTP:3-deoxy-D-manno-octulosonate cytidylyltransferase (EC 2.7.7.38), encoded by 1590_._547_._peg_._1257.

superpathway of methylglyoxal degradation
- D-Lactate + Ubiquinone-8 → Pyruvate + Ubiquinol-8 in the cytosol. D-lactate dehydrogenase (EC 1.1.-.-, 1.1.2.4, 1.1.5.-), encoded by 1590_._547_._peg_._1264 or 1590_._547_._peg_._817.

aerobic respiration I (cytochrome c)
- NADH + H+ + Ubiquinone-8 → NAD + Ubiquinol-8 in the cytosol. dihydronicotinamide adenine dinucleotide-coenzyme Q reductase (EC 1.6.5.2, 1.6.5.3, 1.6.5.9), encoded by 1590_._547_._peg_._3102.

dibenzothiophene desulfurization
- H2O + 2'-Hydroxybiphenyl-2-sulfinate ⇌ Sulfite + 2-Biphenylol in the cytosol. 2'-hydroxybiphenyl-2-sulfinate sulfohydrolase (EC 3.13.1.3), encoded by 1590_._547_._peg_._1891 or 1590_._547_._peg_._1907 or 1590_._547_._peg_._1910.

lactose degradation II
- H2O + 3-Ketolactose ⇌ beta-D-Glucose + 3-Keto-beta-D-galactose in the cytosol. 3-Ketolactose galactohydrolase (EC 3.2.1.23), encoded by 1590_._547_._peg_._3353.

Carotenoid biosynthesis
- Violaxanthin ⇌ Neoxanthin in the cytosol. violaxanthin-neoxanthin isomerase (epoxide-opening) (EC 5.3.99.9), encoded by 1590_._547_._peg_._3176 or 1590_._547_._peg_._614.
- 9'-cis-Neoxanthin ⇌ 9-cis-Violaxanthin in the cytosol. violaxanthin-neoxanthin isomerase (epoxide-opening) (EC 5.3.99.9), encoded by 1590_._547_._peg_._3176 or 1590_._547_._peg_._614.

Cyanoamino acid metabolism
- (Z)-Phenylacetaldehyde oxime ⇌ H2O + Benzyl cyanide in the cytosol. (Z)-phenylacetaldehyde-oxime hydro-lyase (EC 4.99.1.7), encoded by 1590_._547_._peg_._2860.

ophiobolin F biosynthesis
- Isopentenyldiphosphate + Geranylgeranyl diphosphate → PPi + H+ + pendp in the cytosol. geranylgeranyl-diphosphate:isopentenyl-diphosphate transtransferase (EC 2.5.1.81), encoded by (1590_._547_._peg_._1036 or 1590_._547_._peg_._973) or 1590_._547_._peg_._974.

Metabolism of xenobiotics by cytochrome P450
- NADH + H+ + Chloral hydrate ⇌ H2O + NAD + Trichloroethanol in the cytosol. Trichloroethanol:NAD+ oxidoreductase (EC 1.1.1.1), encoded by 1590_._547_._peg_._1131 or 1590_._547_._peg_._1386 or 1590_._547_._peg_._1722 or 1590_._547_._peg_._3120 or 1590_._547_._peg_._344.

Glycosphingolipid biosynthesis - ganglio series
- CMP-N-acetylneuraminate + GM3 ⇌ CMP + H+ + GD3 in the cytosol. CMP-N-acetylneuraminate:alpha-N-acetylneuraminyl-2,3-beta-D-galactoside alpha-2,8-N-acetylneuraminyltransferase (EC 2.4.99.8), encoded by 1590_._547_._peg_._288.
- H2O + GM1 ⇌ Galactose + GM2 in the cytosol. D-Galactosyl-N-acetyl-D-galactosaminyl-(N-acetylneuraminyl)-D- galactosyl-D-glucosylceramide galactohydrolase (EC 3.2.1.23), encoded by 1590_._547_._peg_._3353.

Benzoate degradation
- H+ + 4-Carboxymuconolactone → CO2 + 3-oxoadipate-enol-lactone in the cytosol. 4-Carboxymuconolactone carboxy-lyase (EC 4.1.1.44), encoded by 1590_._547_._peg_._1405.
- H2O + NAD + CO2 + Quinol → NADH + O2 + 2 H+ + 4-Hydroxybenzoate in the cytosol. 4-hydroxybenzoate,NADH:oxygen oxidoreductase (1-hydroxylating, decarboxylating) (EC 1.14.13.64), no gene assigned.

L-methionine salvage from L-homocysteine
- Homocysteine + S-Methyl-L-methionine ⇌ 2 L-Methionine + H+ in the cytosol. S-methylmethionine homocysteine transmethylase (EC 2.1.1.10), encoded by 1590_._547_._peg_._1989.

Zeatin biosynthesis
- ATP + DMAPP ⇌ PPi + H+ + Isopentenyl-ATP in the cytosol. 2-Isopentenyl-diphosphate:ATP delta2-isopentenyltransferase (EC 2.5.1.-, 2.5.1.112), encoded by 1590_._547_._peg_._3287.
- ADP + DMAPP ⇌ PPi + H+ + Isopentenyl-ADP in the cytosol. 2-Isopentenyl-diphosphate:ADP delta2-isopentenyltransferase (EC 2.5.1.-, 2.5.1.112), encoded by 1590_._547_._peg_._3287.

Sesquiterpenoid and triterpenoid biosynthesis
- Farnesyldiphosphate ⇌ PPi + H+ + alpha-Farnesene in the cytosol. (2E,6E)-farnesyl-diphosphate lyase [(3E,6E)-alpha-farnesene-forming] (EC 4.2.3.46), encoded by 1590_._547_._peg_._1244.

Drug metabolism - other enzymes
- PRPP + 5-FU ⇌ PPi + 5-Fluorouridine monophosphate in the cytosol. 5-fluorouridine monophosphate:diphosphate phospho-alpha-D-ribosyl-transferase (EC 2.4.2.10), encoded by 1590_._547_._peg_._2206.
- H2O + H+ + 5'-Deoxy-5-fluorocytidine ⇌ NH3 + Doxifluridine in the cytosol. 5'-deoxy-5-fluorocytidine aminohydrolase (EC 3.5.4.5), encoded by 1590_._547_._peg_._285.

Styrene degradation
- H2O + Acrylamide → NH3 + Acrylate in the cytosol. AMID5 (EC 3.5.1.4), encoded by 1590_._547_._peg_._2782.

C5-Branched dibasic acid metabolism
- CO2 + 2-Oxobutyrate ⇌ H+ + Methyloxaloacetate in the cytosol. methyloxaloacetate carboxy-lyase (2-oxobutanoate-forming) (EC 4.1.1.3), encoded by 1590_._547_._peg_._410.

Tyrosine metabolism
- O2 + 2 p-hydroxyphenylpyruvate ⇌ 2 CO2 + 2 4-Hydroxyphenylacetate in the cytosol. 4-Hydroxyphenylpyruvate:oxygen oxidoreductase (decarboxylating) (EC 1.2.3.13), encoded by 1590_._547_._peg_._1709 or 1590_._547_._peg_._1711 or 1590_._547_._peg_._2279 or 1590_._547_._peg_._797 or 1590_._547_._peg_._799.
- NAD + 3,4-Dihydroxyphenylethyleneglycol ⇌ NADH + H+ + 3,4-Dihydroxymandelaldehyde in the cytosol. 3,4-Dihydroxyphenylethyleneglycol:NAD+ oxidoreductase (EC 1.1.1.1), encoded by 1590_._547_._peg_._1131 or 1590_._547_._peg_._1386 or 1590_._547_._peg_._1722 or 1590_._547_._peg_._3120 or 1590_._547_._peg_._344.

sedoheptulose bisphosphate bypass
- ATP + Sedoheptulose7-phosphate ⇌ ADP + H+ + Sedoheptulose 1,7-bisphosphate in the cytosol. ATP:Sedoheptulose 7-phosphate 1-phosphotransferase (EC 2.7.1.11), encoded by 1590_._547_._peg_._554 or (1590_._547_._peg_._16 or 1590_._547_._peg_._931).

pentose phosphate pathway (oxidative branch) I
- NADP + D-glucose-6-phosphate ⇌ NADPH + H+ + 6-phospho-D-glucono-1-5-lactone in the cytosol. D-glucose-6-phosphate:NADP+ 1-oxidoreductase (EC 1.1.1.363, 1.1.1.49), encoded by 1590_._547_._peg_._2240.

superpathway of pentose and pentitol degradation
- D-Arabinonate ⇌ H2O + 2-Dehydro-3-deoxy-D-xylonate in the cytosol. D-Arabinonate hydro-lyase (EC 4.2.1.5), encoded by 1590_._547_._peg_._1862.

L-leucine degradation I
- NAD + CoA + 4MOP → NADH + CO2 + Isovaleryl-CoA in the cytosol. 4-methyl-2-oxopentanoate:NAD+ oxidoreductase (CoA-mehtylpropanoylating) (EC 1.2.1.25), no gene assigned.

enterobacterial common antigen biosynthesis
- UDP-N-acetylglucosamine + Undecaprenylphosphate → UMP + Undecaprenyl diphospho N-acetyl-glucosamine in the cytosol. UDP-N-acetyl-D-glucosamine:undecaprenyl-phosphate N-acetyl-D-glucosamine phosphotransferase (EC 2.7.8.33), no gene assigned.

L-isoleucine degradation I
- NAD + CoA + 3MOP → NADH + CO2 + 2-Methylbutyryl-CoA in the cytosol. (S)-3-methyl-2-oxopentanoate:NAD+ 2-oxidoreductase (CoA-methylbutanoylating) (EC 1.2.1.-, 1.2.1.25), no gene assigned.

superpathway of ergosterol biosynthesis I
- NADP + 2 PPi + H+ + Supraene → NADPH + 2 Farnesyldiphosphate in the cytosol. Squalene synthase (EC 2.5.1.21), no gene assigned.